Pathway: Pyrimidine metabolism - Listeria monocytogenes 08-5578 (serotype 1/2a)
KEGG pathway lmn00240
Organism: Listeria monocytogenes 08-5578 (serotype 1/2a) (Prokaryotes > Bacteria > Bacilli > Listeria)
The steps and any description are KEGG's general ones. This genome's genes are matched to them by orthology.
Class: Metabolism > Nucleotide metabolism

[Pyrimidine deoxyribonucleotide biosynthesis, UDP => dTTP (module M00938, complete in this genome)]
1. UDP => dUDP. dUDP + Thioredoxin disulfide + H2O <=> Thioredoxin + UDP (R02018, EC 1.17.4.1). Catalysed by ribonucleoside-diphosphate reductase alpha chain: LM5578_2358; ribonucleoside-diphosphate reductase beta chain: nrdF (LM5578_2357).
2. dUDP <=> dUTP. ATP + dUDP <=> ADP + dUTP (R02331, EC 2.7.4.6). Catalysed by nucleoside-diphosphate kinase: ndk (LM5578_2130).
3. dUTP => dUMP. dUTP + H2O <=> dUMP + Diphosphate (R02100, EC 3.6.1.23). Catalysed by dUTP diphosphatase: LM5578_1838.
4. dUMP => dTMP. dUMP + 5,10-Methylenetetrahydrofolate <=> Dihydrofolate + dTMP (R02101, EC 2.1.1.45). Catalysed by thymidylate synthase: thyA (LM5578_2076).
5. dTMP => dTDP. ATP + dTMP <=> ADP + dTDP (R02094, EC 2.7.4.9). Catalysed by dTMP kinase: LM5578_0167.
6. dTDP <=> dTTP. ATP + dTDP <=> ADP + dTTP (R02093, EC 2.7.4.6). Catalysed by nucleoside-diphosphate kinase: ndk.

[Pyrimidine ribonucleotide biosynthesis, UMP => UDP/UTP,CDP/CTP (module M00052, complete in this genome)]
1. UMP <=> UDP. ATP + UMP <=> ADP + UDP (R00158, EC 2.7.4.22). Catalysed by uridylate kinase: smbA (LM5578_1452).
2. UDP <=> UTP. ATP + UDP <=> ADP + UTP (R00156, EC 2.7.4.6). Catalysed by nucleoside-diphosphate kinase: ndk.
3. UTP => CTP. ATP + UTP + Ammonia <=> ADP + Orthophosphate + CTP (R00571, EC 6.3.4.2). Catalysed by CTP synthase: pyrG (LM5578_2754). Alternatively: ATP + UTP + L-Glutamine + H2O <=> ADP + Orthophosphate + CTP + L-Glutamate (R00573, EC 6.3.4.2). Catalysed by CTP synthase: pyrG.
4. CTP <=> CDP. ATP + CDP <=> ADP + CTP (R00570, EC 2.7.4.6). Catalysed by nucleoside-diphosphate kinase: ndk.

[Deoxyribonucleotide biosynthesis, ADP/GDP/CDP/UDP => dATP/dGTP/dCTP/dUTP (module M00053, complete in this genome)]
1. ADP => dADP. dADP + Thioredoxin disulfide + H2O <=> Thioredoxin + ADP (R02017, EC 1.17.4.1). Catalysed by ribonucleoside-diphosphate reductase alpha chain: LM5578_2358; ribonucleoside-diphosphate reductase beta chain: nrdF.
2. dADP => dATP. ATP + dADP <=> ADP + dATP (R01137, EC 2.7.4.6). Catalysed by nucleoside-diphosphate kinase: ndk.
3. New starting compound: GDP => dGDP. dGDP + Thioredoxin disulfide + H2O <=> GDP + Thioredoxin (R02019, EC 1.17.4.1). Catalysed by ribonucleoside-diphosphate reductase alpha chain: LM5578_2358; ribonucleoside-diphosphate reductase beta chain: nrdF.
4. dGDP => dGTP. ATP + dGDP <=> ADP + dGTP (R01857, EC 2.7.4.6). Catalysed by nucleoside-diphosphate kinase: ndk.
5. New starting compound: CDP => dCDP. dCDP + Thioredoxin disulfide + H2O <=> Thioredoxin + CDP (R02024, EC 1.17.4.1). Catalysed by ribonucleoside-diphosphate reductase alpha chain: LM5578_2358; ribonucleoside-diphosphate reductase beta chain: nrdF.
6. dCDP <=> dCTP. ATP + dCDP <=> ADP + dCTP (R02326, EC 2.7.4.6). Catalysed by nucleoside-diphosphate kinase: ndk.
7. New starting compound: UDP => dUDP. Reaction R02018 (LM5578_2358, nrdF), as in step 1 of module M00938.
8. dUDP <=> dUTP. Reaction R02331 (ndk), as in step 2 of module M00938.

[De novo pyrimidine biosynthesis, glutamine (+ PRPP) => UMP (module M00051, partly present)]
1. L-Glutamine => Carbamoyl phosphate. 2 ATP + L-Glutamine + HCO3- + H2O <=> 2 ADP + Orthophosphate + L-Glutamate + Carbamoyl phosphate (R00575, EC 6.3.5.5). Catalysed by carbamoyl-phosphate synthase large subunit: carB (LM5578_2037); carbamoyl-phosphate synthase small subunit: pyrAa (LM5578_2038).
2. Carbamoyl phosphate => N-Carbamoyl-L-aspartate. Carbamoyl phosphate + L-Aspartate <=> Orthophosphate + N-Carbamoyl-L-aspartate (R01397, EC 2.1.3.2). Catalysed by aspartate carbamoyltransferase catalytic subunit: pyrB (LM5578_2040).
3. N-Carbamoyl-L-aspartate <=> (S)-Dihydroorotate. (S)-Dihydroorotate + H2O <=> N-Carbamoyl-L-aspartate (R01993, EC 3.5.2.3). Catalysed by dihydroorotase: pyrC (LM5578_2039).
4. (S)-Dihydroorotate <=> Orotate. (S)-Dihydroorotate + NAD+ <=> Orotate + H+ + NADH (R01869, EC 1.3.1.14). Catalysed by dihydroorotate dehydrogenase electron transfer subunit: pyrDII (LM5578_2036); dihydroorotate dehydrogenase (NAD+) catalytic subunit: pyrD (LM5578_2035).
5. Orotate + 5-Phospho-alpha-D-ribose 1-diphosphate <=> Orotidine 5'-phosphate. Orotidine 5'-phosphate + Diphosphate <=> Orotate + 5-Phospho-alpha-D-ribose 1-diphosphate (R01870, EC 2.4.2.10). Catalysed by orotate phosphoribosyltransferase: pyrE (LM5578_2033).
6. Orotidine 5'-phosphate => UMP. Orotidine 5'-phosphate <=> UMP + CO2 (R00965, EC 4.1.1.23). Catalysed by orotidine-5'-phosphate decarboxylase: pyrF (LM5578_2034).

[Further reactions]
* 3-Ureidopropionate => beta-Alanine. 3-Ureidopropionate + H2O <=> beta-Alanine + CO2 + Ammonia (R00905, EC 3.5.1.6). Catalysed by beta-ureidopropionase / N-carbamoyl-L-amino-acid hydrolase: LM5578_0565.
* (R)-3-Ureidoisobutyrate => (R)-3-Amino-2-methylpropanoate. (R)-3-Ureidoisobutyrate + H2O <=> (R)-3-Amino-2-methylpropanoate + CO2 + Ammonia (R04666, EC 3.5.1.6). Catalysed by beta-ureidopropionase / N-carbamoyl-L-amino-acid hydrolase: LM5578_0565.
* Uracil => UMP. UMP + Diphosphate <=> Uracil + 5-Phospho-alpha-D-ribose 1-diphosphate (R00966, EC 2.4.2.9). Catalysed by uracil phosphoribosyltransferase: upp (LM5578_2733); pyrimidine operon attenuation protein / uracil phosphoribosyltransferase: pyrR (LM5578_2042).
* Uridine => UMP. ATP + Uridine <=> ADP + UMP (R00964, EC 2.7.1.48). Catalysed by uridine kinase: udk (LM5578_1642).
* Uracil <=> Pseudouridine 5'-phosphate. Uracil + D-Ribose 5-phosphate <=> Pseudouridine 5'-phosphate + H2O (R01055, EC 4.2.1.70). Catalysed by pseudouridylate synthase: LM5578_2538.
* Uridine => UMP. UTP + Uridine <=> UDP + UMP (R00967). Catalysed by uridine kinase: udk.
* Uridine => UMP. GTP + Uridine <=> GDP + UMP (R00968, EC 2.7.1.48). Catalysed by uridine kinase: udk.
* Uridine => UMP. ITP + Uridine <=> IDP + UMP (R00970). Catalysed by uridine kinase: udk.
* Uridine <=> Uracil. Uridine + Orthophosphate <=> Uracil + alpha-D-Ribose 1-phosphate (R01876, EC 2.4.2.2). Catalysed by pyrimidine-nucleoside phosphorylase: pdp (LM5578_2195).
* Uridine => UMP. dGTP + Uridine <=> dGDP + UMP (R01880). Catalysed by uridine kinase: udk.
* Uridine => UMP. dTTP + Uridine <=> dTDP + UMP (R02097). Catalysed by uridine kinase: udk.
* Uridine => UMP. dCTP + Uridine <=> dCDP + UMP (R02327). Catalysed by uridine kinase: udk.
* Uridine => UMP. dUTP + Uridine <=> dUDP + UMP (R02332). Catalysed by uridine kinase: udk.
* dUMP => dUDP. ATP + dUMP <=> ADP + dUDP (R02098, EC 2.7.4.9). Catalysed by dTMP kinase: LM5578_0167.
* Deoxyuridine => dUMP. ATP + Deoxyuridine <=> ADP + dUMP (R02099, EC 2.7.1.21). Catalysed by thymidine kinase: LM5578_2739.
* Deoxyuridine <=> Uracil. Deoxyuridine + Orthophosphate <=> Uracil + 2-Deoxy-D-ribose 1-phosphate (R02484, EC 2.4.2.2). Catalysed by pyrimidine-nucleoside phosphorylase: pdp.
* Thymidine => dTMP. ATP + Thymidine <=> ADP + dTMP (R01567, EC 2.7.1.21). Catalysed by thymidine kinase: LM5578_2739.
* Thymidine <=> Thymine + 2-Deoxy-D-ribose 1-phosphate. Thymidine + Orthophosphate <=> Thymine + 2-Deoxy-D-ribose 1-phosphate (R01570, EC 2.4.2.2). Catalysed by pyrimidine-nucleoside phosphorylase: pdp.
* UTP => dUTP. UTP + Formate <=> dUTP + CO2 + H2O (R11635, EC 1.1.98.6). Catalysed by ribonucleoside-triphosphate reductase (formate): LM5578_0324.
* Cytosine <=> Cytidine. Cytidine + Orthophosphate <=> Cytosine + alpha-D-Ribose 1-phosphate (R02296, EC 2.4.2.2). Catalysed by pyrimidine-nucleoside phosphorylase: pdp.
* Cytidine => CMP. ATP + Cytidine <=> ADP + CMP (R00513, EC 2.7.1.48). Catalysed by uridine kinase: udk.
* Cytidine => CMP. UTP + Cytidine <=> UDP + CMP (R00516). Catalysed by uridine kinase: udk.
* CMP <=> CDP. ATP + CMP <=> ADP + CDP (R00512, EC 2.7.4.25). Catalysed by CMP/dCMP kinase: cmk (LM5578_2140).
* dCMP => dUMP. dCMP + H2O <=> dUMP + Ammonia (R01663, EC 3.5.4.12). Catalysed by dCMP deaminase: comEB (LM5578_1625).
* dCMP <=> dCDP. ATP + dCMP <=> ADP + dCDP (R01665, EC 2.7.4.25). Catalysed by CMP/dCMP kinase: cmk.
* 2'-Deoxy-5-hydroxymethylcytidine-5'-diphosphate => 2'-Deoxy-5-hydroxymethylcytidine-5'-triphosphate. 2'-Deoxy-5-hydroxymethylcytidine-5'-diphosphate + ATP <=> 2'-Deoxy-5-hydroxymethylcytidine-5'-triphosphate + ADP (R00139, EC 2.7.4.6). Catalysed by nucleoside-diphosphate kinase: ndk.
* Deoxycytidine => Deoxyuridine. Deoxycytidine + H2O <=> Deoxyuridine + Ammonia (R02485, EC 3.5.4.5). Catalysed by cytidine deaminase: LM5578_1605.
* Cytidine => CMP. GTP + Cytidine <=> GDP + CMP (R00517, EC 2.7.1.48). Catalysed by uridine kinase: udk.
* Cytidine => CMP. dATP + Cytidine <=> dADP + CMP (R01548). Catalysed by uridine kinase: udk.
* Cytidine => Uridine. Cytidine + H2O <=> Uridine + Ammonia (R01878, EC 3.5.4.5). Catalysed by cytidine deaminase: LM5578_1605.
* Cytidine => CMP. dGTP + Cytidine <=> dGDP + CMP (R02091). Catalysed by uridine kinase: udk.
* Cytidine => CMP. dCTP + Cytidine <=> dCDP + CMP (R02371). Catalysed by uridine kinase: udk.
* Cytidine => CMP. dUTP + Cytidine <=> dUDP + CMP (R02372). Catalysed by uridine kinase: udk.
* CTP => dCTP. CTP + Formate <=> dCTP + CO2 + H2O (R11636, EC 1.1.98.6). Catalysed by ribonucleoside-triphosphate reductase (formate): LM5578_0324.
* 2',3'-Cyclic UMP => 3'-UMP. 2',3'-Cyclic UMP + H2O <=> 3'-UMP (R03538, EC 3.1.4.16). Catalysed by 2',3'-cyclic-nucleotide 2'-phosphodiesterase: LM5578_1542.
* 2',3'-Cyclic CMP => 3'-CMP. 2',3'-Cyclic CMP + H2O <=> 3'-CMP (R03929, EC 3.1.4.16). Catalysed by 2',3'-cyclic-nucleotide 2'-phosphodiesterase: LM5578_1542.

[Compounds on the reference map, across all species]
UDP; DNA; RNA; CMP; CTP; L-Glutamine; UTP; Urea; beta-Alanine; UMP; Uracil; CDP; 5-Phospho-alpha-D-ribose 1-diphosphate; Carbamoyl phosphate; Thymine; Thymidine; 3-Oxopropanoate; dCMP; Orotate; Uridine; (S)-Dihydroorotate; dTDP; dTMP; dUMP; Cytosine; Malonate; 5,6-Dihydrouracil; N-Carbamoyl-L-aspartate; dCTP; dTTP; dUTP; Cytidine; Deoxyuridine; 2-Deoxy-D-ribose 1-phosphate; dCDP; Barbiturate; Deoxycytidine; 3',5'-Cyclic CMP; 3-Hydroxypropanoate; Orotidine 5'-phosphate; Pseudouridine 5'-phosphate; (R)-3-Amino-2-methylpropanoate; dUDP; 3'-UMP; Carbamate; Pseudouridine; Methylmalonate; 2',3'-Cyclic CMP; 2',3'-Cyclic UMP; 5-Methylcytosine; 3-Ureidopropionate; 5-Hydroxymethyldeoxycytidylate; 5-Methylbarbiturate; 3'-CMP; P1,P4-Bis(5'-uridyl) tetraphosphate; 2'-Deoxy-5-hydroxymethylcytidine-5'-diphosphate; 2'-Deoxy-5-hydroxymethylcytidine-5'-triphosphate; 3-Oxo-3-ureidopropanoate; (Z)-3-Ureidoacrylate peracid; (Z)-3-Peroxyaminoacrylate; Aminoacrylate; Ureidoacrylate; 3-Oxo-3-ureidoisobutyrate; (R)-5,6-Dihydrothymine; (R)-3-Ureidoisobutyrate; 3',5'-Cyclic UMP

[Modules complete in this genome]
* Pyrimidine ribonucleotide biosynthesis, UMP => UDP/UTP,CDP/CTP (M00052)
* Deoxyribonucleotide biosynthesis, ADP/GDP/CDP/UDP => dATP/dGTP/dCTP/dUTP (M00053)
* Pyrimidine deoxyribonucleotide biosynthesis, UDP => dTTP (M00938)

[Related pathways]
* Pentose phosphate pathway; Arginine biosynthesis; Alanine, aspartate and glutamate metabolism; Valine, leucine and isoleucine degradation; beta-Alanine metabolism
